Folate metabolism in Bacillus atrophaeus UCMB 5137
Subsystem of AGORA2 Bacillus atrophaeus UCMB 5137, a genome-scale metabolic model of Bacillus atrophaeus UCMB 5137, version 2.01. It holds 25 reactions and 28 genes.

- chorismate + L-glutamine -> 4-amino-4-deoxychorismate + L-glutamate in the cytosol. 4-amino-4-deoxychorismate synthase (EC 2.6.1.85), encoded by WP_010789055.1.
- 5-formyltetrahydrofolate(2-) + L-glutamate <-> H+ + N-Formyl-L-glutamate + 5,6,7,8-Tetrahydrofolate in the cytosol. 5-Formyltetrahydrofolate:L-glutamate N-formiminotransferase, encoded by D068_RS06090 or WP_010788572.1.
- 7,8-Dihydrofolate + H+ + NADPH <-> NADP+ + 5,6,7,8-Tetrahydrofolate in the cytosol. Dihydrofolate Reductase (EC 1.5.1.3), encoded by D068_RS08495 or WP_010790224.1.
- ATP + L-glutamate + 5,6,7,8-Tetrahydrofolate -> ADP + H+ + phosphate + Tetrahydrofolyl-[Glu](2) in the cytosol. TetrahydrofolateL-glutamate gamma-ligase (ADP-forming) (EC 6.3.2.17), encoded by D068_RS13605 and D068_RS13605.
- 5-Formiminotetrahydrofolate + L-glutamate <-> N-Formimidoyl-L-glutamate + H+ + 5,6,7,8-Tetrahydrofolate in the cytosol. Glutamate formiminotransferase (EC 2.1.2.5) @ Glutamate formyltransferase, encoded by D068_RS06090 or WP_010788572.1.
- Glycine + NAD+ + 5,6,7,8-Tetrahydrofolate -> CO2 + 5,10-Methylenetetrahydrofolate + NADH + Ammonium in the cytosol. Glycine Cleavage System (EC 2.1.2.10), encoded by D068_RS01255 or WP_010787836.1.
- 5-Methyltetrahydrofolate + NADP+ <-> 2 H+ + 5,10-Methylenetetrahydrofolate + NADPH in the cytosol. methylenetetrahydrofolate reductase NADPH2 (EC 1.5.1.20), encoded by D068_RS03685.
- 5,10-Methylenetetrahydrofolate + NADP+ <-> 5,10-Methenyltetrahydrofolate + NADPH in the cytosol. Methylenetetrahydrofolate Dehydrogenase (NADP) (EC 1.5.1.5), encoded by D068_RS09770 and D068_RS09770.
- 5-formyltetrahydrofolate(2-) + H+ <-> H2O + 5,10-Methenyltetrahydrofolate in the cytosol. aminomethyltransferase, encoded by WP_010787836.1 or D068_RS01255.
- H2O + 5,10-Methenyltetrahydrofolate <-> 10-Formyltetrahydrofolate + H+ in the cytosol. Methenyltetrahydrofolate Cyclohydrolase (EC 3.5.4.9), encoded by D068_RS09770 and D068_RS09770.
- 10-Formyltetrahydrofolate + ATP + 4 L-glutamate -> 10-formyltetrahydrofolate-[Glu](5) + ADP + 3 H2O + H+ + phosphate in the cytosol. Folylpolyglutamate Synthetase (10Fthf) (EC 6.3.2.17), encoded by D068_RS13605 and D068_RS13605.
- 10-Formyltetrahydrofolate + H2O -> Formate + H+ + 5,6,7,8-Tetrahydrofolate in the cytosol. formyltetrahydrofolate deformylase (EC 3.5.1.10), encoded by WP_010788380.1 or D068_RS04755.
- ATP + 7,8-Dihydrofolate + Formate <-> 10-Formyldihydrofolate + ADP + phosphate in the cytosol. Formate:dihydrofolate ligase (ADP-forming), encoded by WP_010788435.1.
- N2-Formyl-N1-(5-phospho-D-ribosyl)glycinamide + 2 H+ + 5,6,7,8-Tetrahydrofolate <-> N1-(5-Phospho-D-ribosyl)glycinamide + H2O + 5,10-Methenyltetrahydrofolate in the cytosol. rxn03005, encoded by WP_010787836.1 or D068_RS01255.
- ATP + Dihydropteroate + L-glutamate -> ADP + 7,8-Dihydrofolate + H+ + phosphate in the cytosol. dihydrofolate synthase (EC 6.3.2.12), encoded by D068_RS13605 and D068_RS13605.
- 7,8-Dihydrofolate + NADP+ <-> Folate + NADPH in the cytosol. dihydrofolate reductase (EC 1.5.1.3), encoded by D068_RS08495 or WP_010790224.1.
- 7,8-dihydroneopterin 3-triphosphate(4-) + 3 H2O -> Dihydroneopterin + 2 H+ + 3 phosphate in the cytosol. alkaline phosphatase (Dihydroneopterin) (EC 3.1.3.1), encoded by D068_RS00440 or WP_010788073.1 or D068_RS02890 or WP_034718108.1.
- meso-2,6-Diaminoheptanedioate + H2O + NADP+ <-> H+ + L-2-Amino-6-oxopimelate + NADPH + Ammonium in the cytosol. Meso-diaminopimelate D-dehydrogenase (EC 1.4.1.16), encoded by gudB or WP_010787505.1.
- 2-Amino-4-hydroxy-6-hydroxymethyl-7,8-dihydropteridine + 4-Aminobenzoate -> Dihydropteroate + H2O in the cytosol. dihydropteroate synthase (EC 2.5.1.15), encoded by WP_010789053.1.
- 2-Amino-4-hydroxy-6-hydroxymethyl-7,8-dihydropteridine diphosphate + 4-Aminobenzoate -> Dihydropteroate + Diphosphate in the cytosol. dihydropteroate synthase (EC 2.5.1.15), encoded by WP_010789053.1.
- 5-formyltetrahydrofolate(2-) + ATP -> ADP + 5,10-Methenyltetrahydrofolate + phosphate in the cytosol. 5-Formethyltetrahydrofolate Cyclo-Ligase (EC 6.3.3.2), encoded by WP_010789213.1 or D068_RS10060.
- GTP + H2O -> Formamidopyrimidine nucleoside triphosphate in the cytosol. GTP 7, 8-8, 9-Dihydrolase (EC 3.5.4.16), encoded by D068_RS08975 or D068_RS11390 or (D068_RS05485 or WP_010787841.1 or WP_010788486.1 or D068_RS01285).
- Formamidopyrimidine nucleoside triphosphate + H2O -> 2,5-Diaminopyrimidine nucleoside triphosphate + Formate + H+ in the cytosol. Formamidopyrimidine Nucleoside Triphosphate 7, 8-8, 9-Dihydrolase (EC 3.5.4.16), encoded by D068_RS08975 or D068_RS11390 or (WP_010787841.1 or D068_RS05485 or D068_RS01285 or WP_010788486.1).
- 2,5-Diaminopyrimidine nucleoside triphosphate -> 2,5-Diamino-6-(5-triphosphoryl-3,4-trihydroxy-2-oxopentyl)- amino-4-oxopyrimidine in the cytosol. GTP 7, 8-8, 9-Dihydrolase (EC 3.5.4.16), encoded by D068_RS08975 or D068_RS11390 or (WP_010788486.1 or D068_RS01285 or D068_RS05485 or WP_010787841.1).
- 7,8-dihydroneopterin 3-triphosphate(4-) + H2O -> 2,5-Diamino-6-(5-triphosphoryl-3,4-trihydroxy-2-oxopentyl)- amino-4-oxopyrimidine in the cytosol. 2-Amino-4-Hydroxy-6- (Erythro-1, 2, 3-Trihydroxypropyl) Dihydropteridine Triphosphate 7, 8-8, 9-Dihydrolase (EC 3.5.4.16), encoded by D068_RS08975 or D068_RS11390 or (WP_010788486.1 or D068_RS01285 or D068_RS05485 or WP_010787841.1).

Genes: D068_RS06090, WP_010788572.1, WP_010789055.1, D068_RS00440, WP_010788073.1, D068_RS02890, WP_034718108.1, gudB, WP_010787505.1, D068_RS08495, WP_010790224.1, D068_RS13605, WP_010789053.1, WP_010788435.1, WP_010787836.1, D068_RS01255, WP_010789213.1, D068_RS10060, WP_010788380.1, D068_RS04755, D068_RS03685, D068_RS09770, D068_RS08975, D068_RS11390, D068_RS05485, WP_010787841.1, WP_010788486.1, D068_RS01285